One subsystem of SRR9275023.asm1 (Gibbons-Lab/2021_microbiome_course_data), a genome-scale metabolic model of an organism or community that the file does not name: 31 reactions and 20 genes.
The model file names no subsystems; reactions are grouped by the subsystem or pathway that their identifiers have in BiGG, VMH, KEGG or MetaCyc, so a group may be only a fragment of its pathway.

- 4-Aminobutanal + H2O + NAD+ -> 4-Aminobutanoate + 2 H+ + NADH in the cytosol. Aminobutyraldehyde dehydrogenase (EC 1.2.1.-, 1.2.1.19, 1.2.1.3), encoded by k141_72_48.
- 4-Aminobutanoate + 2-Oxoglutarate -> L-Glutamate + Succinic semialdehyde in the cytosol. 4-aminobutyrate transaminase (EC 2.6.1.19), encoded by k141_22_4 or k141_60_20.
- Acetyl-CoA + L-Glutamate -> N-Acetyl-L-glutamate + CoA + H+ in the cytosol. N-acetylglutamate synthase (EC 2.3.1.1), encoded by k141_60_18.
- N-Acetyl-L-glutamate + ATP -> N-Acetyl-L-glutamyl 5-phosphate + ADP in the cytosol. Acetylglutamate kinase (EC 2.7.2.8), encoded by k141_60_19.
- N-Acetyl-L-glutamate 5-semialdehyde + NADP+ + Phosphate <-> N-Acetyl-L-glutamyl 5-phosphate + H+ + NADPH in the cytosol. N-acetyl-g-glutamyl-phosphate reductase (EC 1.2.1.38), encoded by k141_60_17.
- N2-Acetyl-L-ornithine + 2-Oxoglutarate <-> N-Acetyl-L-glutamate 5-semialdehyde + L-Glutamate in the cytosol. Acetylornithine transaminase (EC 2.6.1.11), encoded by k141_60_20.
- ATP + L-Glutamate -> ADP + L-Glutamate 5-phosphate in the cytosol. Glutamate 5-kinase (EC 2.7.2.11), encoded by k141_18_6 or k141_51_61.
- L-Glutamate 5-phosphate + H+ + NADPH -> L-Glutamate 5-semialdehyde + NADP+ + Phosphate in the cytosol. Glutamate-5-semialdehyde dehydrogenase (EC 1.2.1.41), encoded by k141_51_61.
- L-Glutamate 5-semialdehyde -> 1-Pyrroline-5-carboxylate + H2O + H+ in the cytosol. L-glutamate 5-semialdehyde dehydratase (spontaneous), spontaneous (no gene).
- 1-Pyrroline-5-carboxylate + 2 H+ + NADPH -> NADP+ + L-Proline in the cytosol. Pyrroline-5-carboxylate reductase (EC 1.5.1.2), encoded by k141_32_241.
- 1-Pyrroline-5-carboxylate + 2 H+ + NADH -> NAD+ + L-Proline in the cytosol. Pyrroline-5-carboxylate reductase(nadh) (EC 1.5.1.2, 1.5.99.8), encoded by k141_32_241.
- 2-Oxoglutarate + Ornithine <-> L-Glutamate 5-semialdehyde + L-Glutamate in the cytosol. Ornithine transaminase (EC 2.6.1.13), encoded by k141_60_20.
- L-Glutamate 5-phosphate + H+ + NADH -> L-Glutamate 5-semialdehyde + NAD+ + Phosphate in the cytosol. Glutamate 5 semialdehyde dehydrogenase (EC 1.2.1.41), encoded by k141_51_61.
- H2O + NAD+ + Succinic semialdehyde -> 2 H+ + NADH + Succinate in the cytosol. Succinate-semialdehyde dehydrogenase (NAD) (EC 1.2.1.16, 1.2.1.24), encoded by k141_70_53 or k141_72_48.
- H2O + NADP+ + Succinic semialdehyde -> 2 H+ + NADPH + Succinate in the cytosol. Succinate-semialdehyde dehydrogenase (NADP) (EC 1.2.1.16, 1.2.1.79), encoded by k141_70_53 or k141_72_48.
- N2-Acetyl-L-ornithine + H2O -> Acetate + Ornithine in the cytosol. Acetylornithine deacetylase (EC 3.5.1.14, 3.5.1.16), encoded by k141_60_18.
- Carbamoyl phosphate + Ornithine <-> L-Citrulline + H+ + Phosphate in the cytosol. Ornithine carbamoyltransferase (EC 2.1.3.3), encoded by k141_60_21.
- L-Aspartate + ATP + L-Citrulline -> AMP + N(omega)-(L-Arginino)succinate + H+ + Diphosphate in the cytosol. Argininosuccinate synthase (EC 6.3.4.5), encoded by k141_17_2 or k141_60_23.
- N(omega)-(L-Arginino)succinate <-> L-Arginine + Fumarate in the cytosol. Argininosuccinate lyase (EC 4.3.2.1), encoded by k141_17_2 or k141_57_47 or k141_60_23.
- L-Arginine + Pyruvate <-> 2-Oxoarginine + L-Alanine in the cytosol. L Arginine pyruvate transaminase (EC 2.6.1.84), encoded by k141_53_7.
- S-Adenosyl-L-methionine + H+ -> S-Adenosylmethioninamine + CO2 in the cytosol. Adenosylmethionine decarboxylase (EC 4.1.1.50), no gene assigned.
- S-Adenosylmethioninamine + Putrescine -> 5-Methylthioadenosine + H+ + Spermidine in the cytosol. Spermidine synthase (EC 2.5.1.16), no gene assigned.
- 5-Methylthioadenosine + H2O -> 5-Methylthio-D-ribose + Adenine in the cytosol. Methylthioadenosine nucleosidase (EC 3.2.2.16, 3.2.2.9), encoded by k141_41_76.
- 5-Methylthio-D-ribose + ATP -> 5-Methylthio-5-deoxy-D-ribose 1-phosphate + ADP + H+ in the cytosol. 5-methylthioribose kinase (EC 2.7.1.100), no gene assigned.
- 5-Methylthio-5-deoxy-D-ribose 1-phosphate <-> 5-Methylthio-5-deoxy-D-ribulose 1-phosphate in the cytosol. 5-methylthioribose-1-phosphate isomerase (EC 5.3.1.23), no gene assigned.
- 5-Methylthio-5-deoxy-D-ribulose 1-phosphate -> 2,3-diketo-5-methylthio-1-phosphopentane + H2O in the cytosol. 5-Methylthio-5-deoxy-D-ribulose 1-phosphate dehydratase (EC 4.2.1.109), no gene assigned.
- 2 ATP + L-Glutamine + H2O + Bicarbonate -> 2 ADP + Carbamoyl phosphate + L-Glutamate + 2 H+ + Phosphate in the cytosol. Carbamoyl-phosphate synthase (glutamine-hydrolysing) (EC 6.3.5.5), encoded by k141_57_127 or k141_57_128 or k141_58_144 or (k141_57_127 and k141_57_128).
- 2-Oxoglutarate + L erythro 4 Hydroxyglutamate -> 4 Hydroxy 2 oxoglutarate + L-Glutamate in the cytosol. L erythro 4 Hydroxyglutamate2 oxoglutarate aminotransferase (EC 2.6.1.23), encoded by k141_18_5.
- L 1 Pyrroline 3 hydroxy 5 carboxylate + 2 H+ + NADPH <-> Trans 4 Hydroxy L proline + NADP+ in the cytosol. L hydroxyproline reductase  NADP (EC 1.5.1.12, 1.5.1.2), encoded by k141_32_241.
- Trans 4 Hydroxy L proline + NAD+ <-> L 1 Pyrroline 3 hydroxy 5 carboxylate + 2 H+ + NADH in the cytosol. Trans-4-Hydroxy-L-proline:NAD+ 5-oxidoreductase Arginine and proline metabolism EC:1.5.1.2 (EC 1.5.1.12), encoded by k141_32_241.
- L 1 Pyrroline 3 hydroxy 5 carboxylate + 2 H2O + NAD+ -> L erythro 4 Hydroxyglutamate + H+ + NADH in the cytosol. L-1-pyrroline-3-hydroxy-5-carboxylate dehydrogenase (EC 1.2.1.88, 1.5.1.12), no gene assigned.

Subsystem: Arginine and proline metabolism